Metabolic pathways - Providencia vermicola (part 5 of 9)
KEGG pathway pvc01100
Organism: Providencia vermicola (Prokaryotes > Bacteria > Enterobacteria > Providencia)
Projected from a reference pathway through KEGG orthologs, so not all of it need apply to this organism.

Lipoic acid biosynthesis, plants and bacteria, octanoyl-ACP => dihydrolipoyl-E2/H (module M00881, complete in this genome):
(1) Octanoyl-[acp] <=> [Lipoyl-carrier protein E2]-N6-octanoyl-L-lysine. Octanoyl-[acp] + Lipoyl-carrier protein E2 <=> [Lipoyl-carrier protein E2]-N6-octanoyl-L-lysine + Acyl-carrier protein (R12427, EC 2.3.1.181). Catalysed by lipoyl(octanoyl) transferase: lipB (G3341_15305).
(2) [Lipoyl-carrier protein E2]-N6-octanoyl-L-lysine <=> Enzyme N6-(dihydrolipoyl)lysine. [Lipoyl-carrier protein E2]-N6-octanoyl-L-lysine + [Fe-S] cluster scaffold protein carrying a [4Fe-4S]2+ cluster + 2 S-Adenosyl-L-methionine + 2 Reduced [2Fe-2S] ferredoxin + 8 H+ <=> Enzyme N6-(dihydrolipoyl)lysine + [Fe-S] cluster scaffold protein + 2 Hydrogen sulfide + 4 Fe2+ + 2 L-Methionine + 2 5'-Deoxyadenosine + 2 Oxidized [2Fe-2S] ferredoxin (R12423, EC 2.8.1.8). Catalysed by lipoyl synthase: lipA (G3341_15310).
(3) From the substrate of step 1: Octanoyl-[acp] <=> [Glycine cleavage system H]-N6-octanoyl-L-lysine. Octanoyl-[acp] + Glycine cleavage system H <=> [Glycine cleavage system H]-N6-octanoyl-L-lysine + Acyl-carrier protein (R12428, EC 2.3.1.181). Catalysed by lipoyl(octanoyl) transferase: lipB.
(4) [Glycine cleavage system H]-N6-octanoyl-L-lysine <=> Dihydrolipoylprotein. [Glycine cleavage system H]-N6-octanoyl-L-lysine + [Fe-S] cluster scaffold protein carrying a [4Fe-4S]2+ cluster + 2 S-Adenosyl-L-methionine + 2 Reduced [2Fe-2S] ferredoxin + 8 H+ <=> Dihydrolipoylprotein + [Fe-S] cluster scaffold protein + 2 Hydrogen sulfide + 4 Fe2+ + 2 L-Methionine + 2 5'-Deoxyadenosine + 2 Oxidized [2Fe-2S] ferredoxin (R12424, EC 2.8.1.8). Catalysed by lipoyl synthase: lipA.

Thiamine salvage pathway, HMP/HET => TMP (module M00899, complete in this genome):
(1) 5-(2-Hydroxyethyl)-4-methylthiazole <=> 4-Methyl-5-(2-phosphooxyethyl)thiazole. ATP + 5-(2-Hydroxyethyl)-4-methylthiazole <=> ADP + 4-Methyl-5-(2-phosphooxyethyl)thiazole (R04448, EC 2.7.1.50). Catalysed by hydroxyethylthiazole kinase: thiM (G3341_19340).
(2) New starting compound: 4-Amino-5-hydroxymethyl-2-methylpyrimidine <=> 4-Amino-2-methyl-5-(phosphooxymethyl)pyrimidine. ATP + 4-Amino-5-hydroxymethyl-2-methylpyrimidine <=> ADP + 4-Amino-2-methyl-5-(phosphooxymethyl)pyrimidine (R03471, EC 2.7.1.49). Catalysed by hydroxymethylpyrimidine/phosphomethylpyrimidine kinase: thiD.
(3) 4-Amino-2-methyl-5-(phosphooxymethyl)pyrimidine <=> 4-Amino-5-hydroxymethyl-2-methylpyrimidine diphosphate. Reaction R04509 (thiD), as in step 7 of module M00127.
(4) 4-Amino-5-hydroxymethyl-2-methylpyrimidine diphosphate + 4-Methyl-5-(2-phosphooxyethyl)thiazole <=> Thiamin monophosphate. 4-Amino-5-hydroxymethyl-2-methylpyrimidine diphosphate + 4-Methyl-5-(2-phosphooxyethyl)thiazole <=> Diphosphate + Thiamin monophosphate (R03223, EC 2.5.1.3). Catalysed by thiamine-phosphate pyrophosphorylase: thiE.

dTDP-D-Fuc4NAc biosynthesis, Glc-1P => dTDP-D-Fuc4NAc (module M01025, complete in this genome):
(1) D-Glucose 1-phosphate <=> dTDP-glucose. dTTP + D-Glucose 1-phosphate <=> Diphosphate + dTDP-glucose (R02328, EC 2.7.7.24). Catalysed by glucose-1-phosphate thymidylyltransferase: rfbA (G3341_18340).
(2) dTDP-glucose <=> dTDP-4-oxo-6-deoxy-D-glucose. dTDP-glucose <=> dTDP-4-oxo-6-deoxy-D-glucose + H2O (R06513, EC 4.2.1.46). Catalysed by dTDP-glucose 4,6-dehydratase: rffG (G3341_18345).
(3) dTDP-4-oxo-6-deoxy-D-glucose <=> dTDP-4-amino-4,6-dideoxy-D-galactose. dTDP-4-amino-4,6-dideoxy-D-galactose + 2-Oxoglutarate <=> dTDP-4-oxo-6-deoxy-D-glucose + L-Glutamate (R04438, EC 2.6.1.59). Catalysed by dTDP-4-amino-4,6-dideoxygalactose transaminase: rffA (G3341_18330).
(4) dTDP-4-amino-4,6-dideoxy-D-galactose <=> dTDP-4-acetamido-4,6-dideoxy-alpha-D-galactose. Acetyl-CoA + dTDP-4-amino-4,6-dideoxy-D-galactose <=> CoA + dTDP-4-acetamido-4,6-dideoxy-alpha-D-galactose (R10142, EC 2.3.1.210). Catalysed by dTDP-4-amino-4,6-dideoxy-D-galactose acyltransferase: rffC (G3341_18335).

Serine biosynthesis, glycerate-3P => serine (module M00020, complete in this genome):
(1) 3-Phospho-D-glycerate <=> 3-Phosphonooxypyruvate. 3-Phospho-D-glycerate + NAD+ <=> 3-Phosphonooxypyruvate + NADH + H+ (R01513, EC 1.1.1.95). Catalysed by D-3-phosphoglycerate dehydrogenase / 2-oxoglutarate reductase: G3341_00495, serA (G3341_06185).
(2) 3-Phosphonooxypyruvate <=> O-Phospho-L-serine. O-Phospho-L-serine + 2-Oxoglutarate <=> 3-Phosphonooxypyruvate + L-Glutamate (R04173, EC 2.6.1.52). Catalysed by phosphoserine aminotransferase: serC.
(3) O-Phospho-L-serine <=> L-Serine. O-Phospho-L-serine + H2O <=> L-Serine + Orthophosphate (R00582, EC 3.1.3.3). Catalysed by phosphoserine phosphatase: serB (G3341_03035).

Phenylalanine biosynthesis, chorismate => phenylpyruvate => phenylalanine (module M00024, complete in this genome):
(1) Chorismate <=> Prephenate (R01715, EC 5.4.99.5). Catalysed by chorismate mutase / prephenate dehydratase: pheA (G3341_04460); chorismate mutase / prephenate dehydrogenase: tyrA (G3341_04450).
(2) Prephenate <=> Phenylpyruvate. Prephenate <=> Phenylpyruvate + H2O + CO2 (R01373, EC 4.2.1.51). Catalysed by chorismate mutase / prephenate dehydratase: pheA.
(3) Phenylpyruvate <=> L-Phenylalanine. L-Phenylalanine + 2-Oxoglutarate <=> Phenylpyruvate + L-Glutamate (R00694, EC 2.6.1.1, 2.6.1.57, 2.6.1.9). Catalysed by aspartate aminotransferase: G3341_14070; histidinol-phosphate aminotransferase: G3341_09170, hisC; aromatic-amino-acid transaminase: G3341_02450.

Tyrosine biosynthesis, chorismate => HPP => tyrosine (module M00025, complete in this genome):
(1) Chorismate <=> Prephenate. Reaction R01715 (pheA, tyrA), as in step 1 of module M00024.
(2) Prephenate <=> 3-(4-Hydroxyphenyl)pyruvate. Prephenate + NAD+ <=> 3-(4-Hydroxyphenyl)pyruvate + CO2 + NADH + H+ (R01728, EC 1.3.1.12). Catalysed by chorismate mutase / prephenate dehydrogenase: tyrA.
(3) 3-(4-Hydroxyphenyl)pyruvate <=> L-Tyrosine. L-Tyrosine + 2-Oxoglutarate <=> 3-(4-Hydroxyphenyl)pyruvate + L-Glutamate (R00734, EC 2.6.1.1, 2.6.1.57, 2.6.1.9). Catalysed by aspartate aminotransferase: G3341_14070; histidinol-phosphate aminotransferase: G3341_09170, hisC; aromatic-amino-acid transaminase: G3341_02450.

Proline biosynthesis, glutamate => proline (module M00015, complete in this genome):
(1) L-Glutamate <=> L-Glutamyl 5-phosphate. ATP + L-Glutamate <=> ADP + L-Glutamyl 5-phosphate (R00239, EC 2.7.2.11). Catalysed by glutamate 5-kinase: proB (G3341_04335).
(2) L-Glutamyl 5-phosphate <=> L-Glutamate 5-semialdehyde. L-Glutamate 5-semialdehyde + Orthophosphate + NADP+ <=> L-Glutamyl 5-phosphate + NADPH + H+ (R03313, EC 1.2.1.41). Catalysed by glutamate-5-semialdehyde dehydrogenase: proA (G3341_04340).
(3) L-Glutamate 5-semialdehyde <=> (S)-1-Pyrroline-5-carboxylate. L-Glutamate 5-semialdehyde <=> (S)-1-Pyrroline-5-carboxylate + H2O (R03314). Non-enzymatic.
(4) (S)-1-Pyrroline-5-carboxylate <=> L-Proline. L-Proline + NADP+ <=> (S)-1-Pyrroline-5-carboxylate + NADPH + H+ (R01251, EC 1.5.1.2). Catalysed by pyrroline-5-carboxylate reductase: G3341_04170.

Betaine biosynthesis, choline => betaine (module M00555, complete in this genome):
(1) Choline <=> Betaine aldehyde. Choline + Acceptor <=> Betaine aldehyde + Reduced acceptor (R01025, EC 1.1.99.1). Catalysed by choline dehydrogenase: betA (G3341_12900).
(2) Betaine aldehyde <=> Betaine. Betaine aldehyde + NAD+ + H2O <=> Betaine + NADH + 2 H+ (R02565, EC 1.2.1.8). Catalysed by betaine-aldehyde dehydrogenase: betB (G3341_12905). Alternatively: Betaine aldehyde + NADP+ + H2O <=> Betaine + NADPH + 2 H+ (R02566, EC 1.2.1.8). Catalysed by betaine-aldehyde dehydrogenase: betB.

Phosphatidylethanolamine (PE) biosynthesis, PA => PS => PE (module M00093, complete in this genome):
(1) Phosphatidate <=> CDP-diacylglycerol. CTP + Phosphatidate <=> Diphosphate + CDP-diacylglycerol (R01799, EC 2.7.7.41). Catalysed by phosphatidate cytidylyltransferase: cdsA (G3341_15570), G3341_19025.
(2) CDP-diacylglycerol <=> Phosphatidylserine. CDP-diacylglycerol + L-Serine <=> CMP + Phosphatidylserine (R01800, EC 2.7.8.8). Catalysed by CDP-diacylglycerol---serine O-phosphatidyltransferase: pssA (G3341_15395).
(3) Phosphatidylserine <=> Phosphatidylethanolamine. Phosphatidylserine <=> Phosphatidylethanolamine + CO2 (R02055, EC 4.1.1.65). Catalysed by phosphatidylserine decarboxylase: psd (G3341_18060).

Arginine biosynthesis, ornithine => arginine (module M00844, complete in this genome):
(1) Carbamoyl phosphate + L-Ornithine <=> L-Citrulline. Carbamoyl phosphate + L-Ornithine <=> Orthophosphate + L-Citrulline (R01398, EC 2.1.3.3). Catalysed by ornithine carbamoyltransferase: argF (G3341_17565).
(2) L-Citrulline + L-Aspartate <=> N-(L-Arginino)succinate. ATP + L-Citrulline + L-Aspartate <=> AMP + Diphosphate + N-(L-Arginino)succinate (R01954, EC 6.3.4.5). Catalysed by argininosuccinate synthase: G3341_18825.
(3) N-(L-Arginino)succinate <=> L-Arginine + Fumarate. N-(L-Arginino)succinate <=> Fumarate + L-Arginine (R01086, EC 4.3.2.1). Catalysed by argininosuccinate lyase: argH (G3341_18820).

Cysteine biosynthesis, serine => cysteine (module M00021, complete in this genome):
(1) L-Serine <=> O-Acetyl-L-serine. L-Serine + Acetyl-CoA <=> O-Acetyl-L-serine + CoA (R00586, EC 2.3.1.30). Catalysed by serine O-acetyltransferase: cysE (G3341_19140).
(2) O-Acetyl-L-serine + Hydrogen sulfide <=> L-Cysteine. O-Acetyl-L-serine + Hydrogen sulfide <=> L-Cysteine + Acetate (R00897, EC 2.5.1.47). Catalysed by cysteine synthase: cysK (G3341_07470).

C10-C20 isoprenoid biosynthesis, bacteria (module M00364, complete in this genome):
(1) Dimethylallyl diphosphate + Isopentenyl diphosphate <=> Geranyl diphosphate. Dimethylallyl diphosphate + Isopentenyl diphosphate <=> Diphosphate + Geranyl diphosphate (R01658, EC 2.5.1.1). Catalysed by farnesyl diphosphate synthase: ispA (G3341_03465).
(2) Geranyl diphosphate + Isopentenyl diphosphate <=> trans,trans-Farnesyl diphosphate. Geranyl diphosphate + Isopentenyl diphosphate <=> Diphosphate + trans,trans-Farnesyl diphosphate (R02003, EC 2.5.1.10). Catalysed by farnesyl diphosphate synthase: ispA.
(3) trans,trans-Farnesyl diphosphate + Isopentenyl diphosphate <=> Geranylgeranyl diphosphate. Reaction R02061. No gene is listed for this step.

Glutathione biosynthesis, glutamate => glutathione (module M00118, complete in this genome):
(1) L-Glutamate <=> gamma-L-Glutamyl-L-cysteine. ATP + L-Glutamate + L-Cysteine <=> ADP + Orthophosphate + gamma-L-Glutamyl-L-cysteine (R00894, EC 6.3.2.2). Catalysed by glutamate---cysteine ligase: G3341_04400.
(2) gamma-L-Glutamyl-L-cysteine <=> Glutathione. ATP + gamma-L-Glutamyl-L-cysteine + Glycine <=> ADP + Orthophosphate + Glutathione (R00497, EC 6.3.2.3). Catalysed by glutathione synthase: gshB (G3341_04190).

Phosphate acetyltransferase-acetate kinase pathway, acetyl-CoA => acetate (module M00579, complete in this genome):
(1) Acetyl-CoA <=> Acetyl phosphate. Acetyl-CoA + Orthophosphate <=> CoA + Acetyl phosphate (R00230, EC 2.3.1.8). Catalysed by phosphate acetyltransferase: pta (G3341_08050).
(2) Acetyl phosphate <=> Acetate. ATP + Acetate <=> ADP + Acetyl phosphate (R00315, EC 2.7.2.1). Catalysed by acetate kinase: ackA (G3341_08055).

Proline degradation, proline => glutamate (module M00970, complete in this genome):
(1) L-Proline <=> (S)-1-Pyrroline-5-carboxylate. L-Proline + Quinone <=> (S)-1-Pyrroline-5-carboxylate + Hydroquinone (R01253, EC 1.5.5.2). Catalysed by RHH-type transcriptional regulator, proline utilization regulon repressor / proline dehydrogenase / delta 1-pyrroline-5-carboxylate dehydrogenase: putA (G3341_13230).
(2) (S)-1-Pyrroline-5-carboxylate <=> L-Glutamate 5-semialdehyde. L-Glutamate 5-semialdehyde <=> (S)-1-Pyrroline-5-carboxylate + H2O (R03314). Non-enzymatic.
(3) L-Glutamate 5-semialdehyde <=> L-Glutamate. L-Glutamate 5-semialdehyde + NADP+ + H2O <=> L-Glutamate + NADPH + H+ (R13148, EC 1.2.1.88). Catalysed by RHH-type transcriptional regulator, proline utilization regulon repressor / proline dehydrogenase / delta 1-pyrroline-5-carboxylate dehydrogenase: putA.

UDP-ManNAcA biosynthesis, UDP-GlcNAc => UDP-ManNAcA (module M01014, complete in this genome):
(1) UDP-N-acetyl-alpha-D-glucosamine <=> UDP-N-acetyl-D-mannosamine (R00420, EC 5.1.3.14). Catalysed by UDP-N-acetylglucosamine 2-epimerase (non-hydrolysing): wecB (G3341_18355).
(2) UDP-N-acetyl-D-mannosamine <=> UDP-N-acetyl-D-mannosaminouronate. UDP-N-acetyl-D-mannosamine + 2 NAD+ + H2O <=> UDP-N-acetyl-D-mannosaminouronate + 2 NADH + 2 H+ (R03317, EC 1.1.1.336). Catalysed by UDP-N-acetyl-D-mannosaminuronic acid dehydrogenase: wecC (G3341_18350).

Reductive pentose phosphate cycle (Calvin cycle) (module M00165, partly present):
(1) CO2 + D-Ribulose 1,5-bisphosphate <=> 3-Phospho-D-glycerate. Reaction R00024. No gene is listed for this step.
(2) 3-Phospho-D-glycerate <=> 3-Phospho-D-glyceroyl phosphate. Reaction R01512 (pgk), as in step 7 of module M00001.
(3) 3-Phospho-D-glyceroyl phosphate <=> D-Glyceraldehyde 3-phosphate. Reaction R01061 (gapA), as in step 6 of module M00001.
(4) D-Glyceraldehyde 3-phosphate <=> Glycerone phosphate. Reaction R01015 (tpiA), as in step 5 of module M00001.
(5) D-Glyceraldehyde 3-phosphate + Glycerone phosphate <=> D-Fructose 1,6-bisphosphate. Reaction R01068 (fbaA, fbaB), as in step 4 of module M00001.
(6) D-Fructose 1,6-bisphosphate <=> D-Fructose 6-phosphate. Reaction R00762 (glpX, fbp), as in step 8 of module M00003.
(7) D-Fructose 6-phosphate + D-Glyceraldehyde 3-phosphate <=> D-Erythrose 4-phosphate + D-Xylulose 5-phosphate. Reaction R01067 (tkt), as in step 8 of module M00004.
(8) D-Erythrose 4-phosphate + Glycerone phosphate <=> Sedoheptulose 1,7-bisphosphate. Sedoheptulose 1,7-bisphosphate <=> Glycerone phosphate + D-Erythrose 4-phosphate (R01829, EC 4.1.2.13). Catalysed by fructose-bisphosphate aldolase, class II: fbaA; fructose-bisphosphate aldolase, class I: fbaB.
(9) From the product of step 7: D-Erythrose 4-phosphate + D-Fructose 6-phosphate <=> Sedoheptulose 7-phosphate + D-Glyceraldehyde 3-phosphate. Reaction R08575 (tal), as in step 7 of module M00004.
(10) From the product of step 8: Sedoheptulose 1,7-bisphosphate <=> Sedoheptulose 7-phosphate. Reaction R01845. No gene is listed for this step.
(11) Sedoheptulose 7-phosphate + D-Glyceraldehyde 3-phosphate <=> D-Ribose 5-phosphate + D-Xylulose 5-phosphate. Reaction R01641 (tkt), as in step 6 of module M00004.
(12) D-Ribose 5-phosphate <=> D-Ribulose 5-phosphate. Reaction R01056 (rpiA), as in step 5 of module M00004.
(13) From the product of step 11: D-Xylulose 5-phosphate <=> D-Ribulose 5-phosphate. Reaction R01529 (G3341_00370), as in step 4 of module M00004.
(14) D-Ribulose 5-phosphate <=> D-Ribulose 1,5-bisphosphate. ATP + D-Ribulose 5-phosphate <=> ADP + D-Ribulose 1,5-bisphosphate (R01523, EC 2.7.1.19). Catalysed by phosphoribulokinase: G3341_01565.

Reductive citrate cycle (Arnon-Buchanan cycle) (module M00173, partly present):
(1) Acetyl-CoA <=> Pyruvate. Reaction R01196 or R10866. No gene is listed for this step.
(2) Pyruvate <=> Phosphoenolpyruvate. ATP + Pyruvate + H2O <=> AMP + Phosphoenolpyruvate + Orthophosphate (R00199, EC 2.7.9.2). Catalysed by pyruvate, water dikinase: ppsA (G3341_11845).
(3) Phosphoenolpyruvate <=> Oxaloacetate. Orthophosphate + Oxaloacetate <=> H2O + Phosphoenolpyruvate + CO2 (R00345, EC 4.1.1.31). Catalysed by phosphoenolpyruvate carboxylase: ppc (G3341_18860).
(4) Oxaloacetate <=> (S)-Malate. Reaction R00342 (mdh), as in step 10 of module M00009.
(5) (S)-Malate <=> Fumarate. Reaction R01082 (G3341_17215, fumC), as in step 9 of module M00009.
(6) Fumarate <=> Succinate. Reaction R02164 (sdhA, G3341_14985, sdhC, sdhD, frdA, G3341_16940, frdC, frdD), as in step 8 of module M00009.
(7) Succinate <=> Succinyl-CoA. Reaction R00405 (sucD, sucC), as in step 7 of module M00009.
(8) Succinyl-CoA <=> 2-Oxoglutarate. Reaction R01197. No gene is listed for this step.
(9) 2-Oxoglutarate <=> Isocitrate. Reaction R00267 (icd), as in step 3 of module M00009.
(10) Isocitrate <=> cis-Aconitate. Reaction R01900 (acnB, acnA), as in step 2 of module M00009.
(11) cis-Aconitate <=> Citrate. Reaction R01325 (acnB, acnA), as in step 2 of module M00009.
(12) Citrate <=> (3S)-Citryl-CoA. Reaction R01322. No gene is listed for this step.
(13) (3S)-Citryl-CoA <=> Oxaloacetate + Acetyl-CoA. Reaction R00354. No gene is listed for this step.

Dissimilatory nitrate reduction, nitrate => ammonia (module M00530, partly present):
(1) Nitrate <=> Nitrite. Nitrite + Acceptor + H2O <=> Nitrate + Reduced acceptor (R00798, EC 1.7.99.-). Catalysed by nitrate reductase / nitrite oxidoreductase, alpha subunit: G3341_02735; nitrate reductase / nitrite oxidoreductase, beta subunit: narH (G3341_02740); nitrate reductase gamma subunit: narI (G3341_02750); nitrate reductase (cytochrome): napA (G3341_05540); nitrate reductase (cytochrome), electron transfer subunit: napB (G3341_05555). Alternatively: Nitrate + Hydroquinone <=> Nitrite + Quinone + H2O (R09497, EC 1.7.5.1). Catalysed by nitrate reductase / nitrite oxidoreductase, alpha subunit: G3341_02735; nitrate reductase / nitrite oxidoreductase, beta subunit: narH; nitrate reductase gamma subunit: narI. Alternatively: 2 Ferrocytochrome + Nitrate <=> 2 Ferricytochrome + Nitrite + H2O (R03071, EC 1.9.6.1). Catalysed by nitrate reductase (cytochrome): napA.
(2) Nitrite <=> Ammonia. Ammonia + 2 H2O + 6 Ferricytochrome c <=> Nitrite + 6 Ferrocytochrome c + 6 H+ (R05712, EC 1.7.2.2). Catalysed by nitrite reductase (cytochrome c-552): nrfA (G3341_05525).

Adenine ribonucleotide degradation, AMP => Urate (module M00958, partly present):
(1) AMP <=> IMP. Reaction R00181. No gene is listed for this step.
(2) IMP <=> Inosine. IMP + H2O <=> Inosine + Orthophosphate (R01126, EC 3.1.3.5). Catalysed by 5'/3'-nucleotidase: surE (G3341_04635); 5'-nucleotidase / UDP-sugar diphosphatase: G3341_05295.
(3) From the substrate of step 1: AMP <=> Adenosine. AMP + H2O <=> Adenosine + Orthophosphate (R00183, EC 3.1.3.5). Catalysed by 5'/3'-nucleotidase: surE; 5'-nucleotidase / UDP-sugar diphosphatase: G3341_05295.
(4) Adenosine <=> Inosine. Adenosine + H2O <=> Inosine + Ammonia (R01560, EC 3.5.4.4). Catalysed by adenosine deaminase: add (G3341_10130); purine-nucleoside/S-methyl-5'-thioadenosine phosphorylase / adenosine deaminase: pgeF (G3341_04480).
(5) Inosine <=> Hypoxanthine. Inosine + Orthophosphate <=> Hypoxanthine + alpha-D-Ribose 1-phosphate (R01863, EC 2.4.2.1). Catalysed by purine-nucleoside phosphorylase: G3341_19330; purine-nucleoside phosphorylase: deoD (G3341_02990); purine-nucleoside/S-methyl-5'-thioadenosine phosphorylase / adenosine deaminase: pgeF.
(6) Hypoxanthine <=> Xanthine. Reaction R01768 or R01769. No gene is listed for this step.
(7) Xanthine <=> Urate. Reaction R02103 or R02107. No gene is listed for this step.

UDP-ManNAc3NAcA biosynthesis, UDP-GlcNAc => UDP-ManNAc3NAcA (module M01035, partly present):
(1) UDP-N-acetyl-alpha-D-glucosamine <=> UDP-N-acetyl-2-amino-2-deoxy-D-glucuronate. UDP-N-acetyl-alpha-D-glucosamine + 2 NAD+ + H2O <=> UDP-N-acetyl-2-amino-2-deoxy-D-glucuronate + 2 NADH + 2 H+ (R00421, EC 1.1.1.136). Catalysed by UDP-N-acetyl-D-glucosamine dehydrogenase: G3341_19060.
(2) UDP-N-acetyl-2-amino-2-deoxy-D-glucuronate <=> UDP-2-acetamido-2-deoxy-alpha-D-ribo-hex-3-uluronate. UDP-N-acetyl-2-amino-2-deoxy-D-glucuronate + NAD+ <=> UDP-2-acetamido-2-deoxy-alpha-D-ribo-hex-3-uluronate + NADH + H+ (R10140, EC 1.1.1.335). Catalysed by UDP-N-acetyl-2-amino-2-deoxyglucuronate dehydrogenase: G3341_19065.
(3) UDP-2-acetamido-2-deoxy-alpha-D-ribo-hex-3-uluronate <=> UDP-2-acetamido-3-amino-2,3-dideoxy-alpha-D-glucuronate. UDP-2-acetamido-2-deoxy-alpha-D-ribo-hex-3-uluronate + L-Glutamate <=> UDP-2-acetamido-3-amino-2,3-dideoxy-alpha-D-glucuronate + 2-Oxoglutarate (R10141, EC 2.6.1.98). Catalysed by UDP-2-acetamido-2-deoxy-ribo-hexuluronate aminotransferase: G3341_19075.
(4) UDP-2-acetamido-3-amino-2,3-dideoxy-alpha-D-glucuronate <=> UDP-2,3-diacetamido-2,3-dideoxy-alpha-D-glucuronate. Acetyl-CoA + UDP-2-acetamido-3-amino-2,3-dideoxy-alpha-D-glucuronate <=> CoA + UDP-2,3-diacetamido-2,3-dideoxy-alpha-D-glucuronate (R10100, EC 2.3.1.201). Catalysed by UDP-2-acetamido-3-amino-2,3-dideoxy-glucuronate N-acetyltransferase: G3341_19070.
(5) UDP-2,3-diacetamido-2,3-dideoxy-alpha-D-glucuronate <=> UDP-2,3-diacetamido-2,3-dideoxy-alpha-D-mannuronate. Reaction R09600. No gene is listed for this step.

GABA (gamma-Aminobutyrate) shunt (module M00027, partly present):
(1) L-Glutamate <=> 4-Aminobutanoate. L-Glutamate <=> 4-Aminobutanoate + CO2 (R00261, EC 4.1.1.15). Catalysed by glutamate decarboxylase: G3341_04080.
(2) 4-Aminobutanoate <=> Succinate semialdehyde. Reaction R01648 or R10178. No gene is listed for this step.
(3) Succinate semialdehyde <=> Succinate. Succinate semialdehyde + NAD+ + H2O <=> Succinate + NADH + H+ (R00713, EC 1.2.1.16). Catalysed by succinate-semialdehyde dehydrogenase / glutarate-semialdehyde dehydrogenase: G3341_02925, G3341_03885, G3341_16320. Alternatively: Succinate semialdehyde + NADP+ + H2O <=> Succinate + NADPH + H+ (R00714, EC 1.2.1.16, 1.2.1.79). Catalysed by succinate-semialdehyde dehydrogenase / glutarate-semialdehyde dehydrogenase: G3341_02925, G3341_03885, G3341_16320.

Methionine degradation (module M00035, partly present):
(1) L-Methionine <=> S-Adenosyl-L-methionine. Orthophosphate + Diphosphate + S-Adenosyl-L-methionine <=> ATP + L-Methionine + H2O (R00177, EC 2.5.1.6). Catalysed by S-adenosylmethionine synthetase: metK (G3341_05850).
(2) S-Adenosyl-L-methionine <=> S-Adenosyl-L-homocysteine. S-Adenosyl-L-methionine + DNA cytosine <=> S-Adenosyl-L-homocysteine + 5-Methylcytosine in DNA (R04858, EC 2.1.1.37). Catalysed by DNA (cytosine-5)-methyltransferase 1: G3341_10700, G3341_12575, G3341_19825.
(3) S-Adenosyl-L-homocysteine <=> L-Homocysteine. S-Adenosyl-L-homocysteine + H2O <=> Adenosine + L-Homocysteine (R00192, EC 3.13.2.1). Catalysed by adenosylhomocysteinase: G3341_10480.
(4) L-Serine + L-Homocysteine <=> L-Cystathionine. Reaction R01290. No gene is listed for this step.

GABA biosynthesis, prokaryotes, putrescine => GABA (module M00136, partly present):
(1) Putrescine <=> gamma-L-Glutamylputrescine. Reaction R07414. No gene is listed for this step.
(2) gamma-L-Glutamylputrescine <=> gamma-Glutamyl-gamma-aminobutyraldehyde. gamma-L-Glutamylputrescine + H2O + Oxygen <=> gamma-Glutamyl-gamma-aminobutyraldehyde + Ammonia + Hydrogen peroxide (R07415, EC 1.4.3.-). Catalysed by gamma-glutamylputrescine oxidase: G3341_02775.
(3) gamma-Glutamyl-gamma-aminobutyraldehyde <=> 4-(L-gamma-Glutamylamino)butanoate. gamma-Glutamyl-gamma-aminobutyraldehyde + NAD+ + H2O <=> 4-(L-gamma-Glutamylamino)butanoate + NADH + H+ (R07417, EC 1.2.1.99). Catalysed by 4-(gamma-glutamylamino)butanal dehydrogenase: G3341_11175. Alternatively: gamma-Glutamyl-gamma-aminobutyraldehyde + NADP+ + H2O <=> 4-(L-gamma-Glutamylamino)butanoate + NADPH + H+ (R07418, EC 1.2.1.99). Catalysed by 4-(gamma-glutamylamino)butanal dehydrogenase: G3341_11175.
(4) 4-(L-gamma-Glutamylamino)butanoate <=> 4-Aminobutanoate. Reaction R07419. No gene is listed for this step.

C1-unit interconversion, prokaryotes (module M00140, partly present):
(1) Tetrahydrofolate <=> 5,10-Methylenetetrahydrofolate. 5,10-Methylenetetrahydrofolate + Glycine + H2O <=> Tetrahydrofolate + L-Serine (R00945, EC 2.1.2.1). Catalysed by glycine hydroxymethyltransferase: G3341_07270.
(2) 5,10-Methylenetetrahydrofolate <=> 5,10-Methenyltetrahydrofolate. 5,10-Methylenetetrahydrofolate + NADP+ <=> 5,10-Methenyltetrahydrofolate + NADPH (R01220, EC 1.5.1.5). Catalysed by methylenetetrahydrofolate dehydrogenase (NADP+) / methenyltetrahydrofolate cyclohydrolase: folD (G3341_05445).
(3) 5,10-Methenyltetrahydrofolate <=> 10-Formyltetrahydrofolate. 5,10-Methenyltetrahydrofolate + H2O <=> 10-Formyltetrahydrofolate + H+ (R01655, EC 3.5.4.9). Catalysed by methylenetetrahydrofolate dehydrogenase (NADP+) / methenyltetrahydrofolate cyclohydrolase: folD.
(4) 10-Formyltetrahydrofolate <=> Tetrahydrofolate. Reaction R00943. No gene is listed for this step.

Isoleucine biosynthesis, pyruvate => 2-oxobutanoate (module M00535, partly present):
(1) Pyruvate <=> (R)-2-Methylmalate. Reaction R07399. No gene is listed for this step.
(2) (R)-2-Methylmalate <=> 2-Methylmaleate. (R)-2-Methylmalate <=> 2-Methylmaleate + H2O (R03896, EC 4.2.1.35). Catalysed by 3-isopropylmalate/(R)-2-methylmalate dehydratase large subunit: leuC; 3-isopropylmalate/(R)-2-methylmalate dehydratase small subunit: leuD.
(3) 2-Methylmaleate <=> D-erythro-3-Methylmalate. 2-Methylmaleate + H2O <=> D-erythro-3-Methylmalate (R03898, EC 4.2.1.35). Catalysed by 3-isopropylmalate/(R)-2-methylmalate dehydratase large subunit: leuC; 3-isopropylmalate/(R)-2-methylmalate dehydratase small subunit: leuD.
(4) D-erythro-3-Methylmalate <=> 2-Oxobutanoate. 2-Oxobutanoate + CO2 + NADH + H+ <=> D-erythro-3-Methylmalate + NAD+ (R00994, EC 1.1.1.85). Catalysed by 3-isopropylmalate dehydrogenase: leuB.

Cysteine biosynthesis, methionine => cysteine (module M00609, partly present):
(1) L-Methionine <=> S-Adenosyl-L-methionine. Reaction R00177 (metK), as in step 1 of module M00035.
(2) S-Adenosyl-L-methionine <=> S-Adenosyl-L-homocysteine. Reaction R10404. No gene is listed for this step.
(3) S-Adenosyl-L-homocysteine <=> S-Ribosyl-L-homocysteine. S-Adenosyl-L-homocysteine + H2O <=> S-Ribosyl-L-homocysteine + Adenine (R00194, EC 3.2.2.9). Catalysed by adenosylhomocysteine nucleosidase: mtnN (G3341_05150).
(4) S-Ribosyl-L-homocysteine <=> L-Homocysteine. S-Ribosyl-L-homocysteine <=> (S)-4,5-Dihydroxypentane-2,3-dione + L-Homocysteine (R01291, EC 4.4.1.21). Catalysed by S-ribosylhomocysteine lyase: luxS (G3341_04405).
(5) L-Homocysteine <=> L-Cystathionine. Reaction R10305. No gene is listed for this step.
(6) L-Cystathionine <=> L-Cysteine. Reaction R01001. No gene is listed for this step.

Guanine ribonucleotide degradation, GMP => Urate (module M00959, partly present):
(1) GMP <=> Guanosine. GMP + H2O <=> Guanosine + Orthophosphate (R01227, EC 3.1.3.5). Catalysed by 5'/3'-nucleotidase: surE; 5'-nucleotidase / UDP-sugar diphosphatase: G3341_05295.
(2) Guanosine <=> Guanine. Guanosine + Orthophosphate <=> Guanine + alpha-D-Ribose 1-phosphate (R02147, EC 2.4.2.1). Catalysed by purine-nucleoside phosphorylase: G3341_19330; purine-nucleoside phosphorylase: deoD; purine-nucleoside/S-methyl-5'-thioadenosine phosphorylase / adenosine deaminase: pgeF.
(3) Guanine <=> Xanthine. Guanine + H2O <=> Xanthine + Ammonia (R01676, EC 3.5.4.3). Catalysed by guanine deaminase: G3341_03775.
(4) Xanthine <=> Urate. Reaction R02103 or R02107. No gene is listed for this step.

Dimethylsulfoniopropionate (DMSP) degradation, cleavage pathway, DMSP => acetyl-CoA (module M00991, partly present):
(1) S,S-Dimethyl-beta-propiothetin <=> Dimethyl sulfide + 3-Hydroxypropanoate. Reaction R13452. No gene is listed for this step.
(2) 3-Hydroxypropanoate <=> 3-Oxopropanoate (R13457). Catalysed by 3-hydroxypropionate dehydrogenase: G3341_14625.
(3) 3-Oxopropanoate <=> Acetyl-CoA. 3-Oxopropanoate + CoA + NAD+ <=> Acetyl-CoA + CO2 + NADH + H+ (R00705, EC 1.2.1.18, 1.2.1.27). Catalysed by malonate-semialdehyde dehydrogenase (acetylating) / methylmalonate-semialdehyde dehydrogenase: G3341_05665, G3341_14630. Alternatively: 3-Oxopropanoate + CoA + NADP+ <=> Acetyl-CoA + CO2 + NADPH + H+ (R00706, EC 1.2.1.18). Catalysed by malonate-semialdehyde dehydrogenase (acetylating) / methylmalonate-semialdehyde dehydrogenase: G3341_05665, G3341_14630.

Polyamine biosynthesis, arginine => agmatine => putrescine => spermidine (module M00133, partly present):
(1) L-Arginine <=> Agmatine. L-Arginine <=> Agmatine + CO2 (R00566, EC 4.1.1.19). Catalysed by arginine decarboxylase: adiA (G3341_01600); arginine decarboxylase: speA (G3341_05855).
(2) Agmatine <=> Putrescine. Agmatine + H2O <=> Putrescine + Urea (R01157, EC 3.5.3.11). Catalysed by agmatinase: speB (G3341_05860).
(3) New starting compound: S-Adenosyl-L-methionine <=> S-Adenosylmethioninamine. Reaction R00178. No gene is listed for this step.
(4) S-Adenosylmethioninamine + Putrescine <=> Spermidine. Reaction R01920. No gene is listed for this step.

Glycogen degradation, glycogen => glucose-6P (module M00855, partly present):
(1) Starch <=> D-Glucose 1-phosphate. Starch + Orthophosphate <=> Amylose + D-Glucose 1-phosphate (R02111, EC 2.4.1.1). Catalysed by glycogen phosphorylase: glgP (G3341_05640).
(2) D-Glucose 1-phosphate <=> D-Glucose 6-phosphate (R08639, EC 5.4.2.2). Catalysed by phosphoglucomutase: pgm (G3341_14175).

Hydroxyproline degradation, trans-4-hydroxy-L-proline => 2-oxoglutarate (module M00948, partly present):
(1) Hydroxyproline <=> cis-4-Hydroxy-D-proline (R03296, EC 5.1.1.8). Catalysed by 4-hydroxyproline epimerase: G3341_11190.
(2) cis-4-Hydroxy-D-proline <=> 1-Pyrroline-4-hydroxy-2-carboxylate. cis-4-Hydroxy-D-proline + Acceptor <=> 1-Pyrroline-4-hydroxy-2-carboxylate + Reduced acceptor (R11428, EC 1.5.99.-). Catalysed by D-hydroxyproline dehydrogenase: G3341_11185.
(3) 1-Pyrroline-4-hydroxy-2-carboxylate <=> 2,5-Dioxopentanoate. Reaction R02280. No gene is listed for this step.
(4) 2,5-Dioxopentanoate <=> 2-Oxoglutarate. Reaction R00264. No gene is listed for this step.

GDP-DDmanHep biosynthesis, sedoheptulose-7P => GDP-DDmanHep (module M01028, partly present):
(1) Sedoheptulose 7-phosphate <=> D-glycero-alpha-D-manno-Heptose 7-phosphate (R09769, EC 5.3.1.28). Catalysed by D-sedoheptulose 7-phosphate isomerase: lpcA.
(2) D-glycero-alpha-D-manno-Heptose 7-phosphate <=> D-glycero-alpha-D-manno-Heptose 1,7-bisphosphate. Reaction R09770. No gene is listed for this step.
(3) D-glycero-alpha-D-manno-Heptose 1,7-bisphosphate <=> D-glycero-alpha-D-manno-Heptose 1-phosphate. D-glycero-alpha-D-manno-Heptose 1,7-bisphosphate + H2O <=> D-glycero-alpha-D-manno-Heptose 1-phosphate + Orthophosphate (R09771, EC 3.1.3.83). Catalysed by D-glycero-D-manno-heptose 1,7-bisphosphate phosphatase: gmhB.
